Aspergillus_nidulans_FGSC_A4_GCF_000149205.2-O--119.93548155246953 (zoey-rw/soil_microbe_GEMs): Nitrogen metabolism
Organism: Aspergillus nidulans FGSC A4
6 reactions and 4 genes.
The model file names no subsystems; reactions are grouped by the subsystem or pathway that their identifiers have in BiGG, VMH, KEGG or MetaCyc, so a group may be only a fragment of its pathway.

1. nitrite:NAD+ oxidoreductase; NADH:nitrate oxidoreductase (1.7.1.2|1.7.1.3) (UF00800_C), EC 1.7.1.1
   H+ + NADH(2-) + nitrate => H2O + NAD(1-) + nitrite  (cytosol)
   Genes: XP_681718.1

2. ammonia:NADP+ oxidoreductase (1.7.1.4) (UF00802_C)
   3 NADPH(4-) + nitrite + 5 H+ => 2 H2O + 3 NADP(3-) + ammonium  (cytosol)
   Genes: XP_658611.1

3. ammonia:NAD+ oxidoreductase (1.7.1.4|1.7.1.15) (UF00803_C)
   3 NADH(2-) + nitrite + 5 H+ => 2 H2O + 3 NAD(1-) + ammonium  (cytosol)
   Genes: XP_658611.1

4. carbonate hydro-lyase (carbon-dioxide-forming) (4.2.1.1) (UF01964_C)
   CO2 + H2O <=> H+ + hydrogencarbonate  (cytosol)
   Genes: XP_663215.1 or XP_659409.1

5. carbonate hydro-lyase (carbon-dioxide-forming) (4.2.1.1) (UF01964_M)
   CO2 + H2O <=> H+ + hydrogencarbonate  (mitochondrion)
   Genes: XP_663215.1 or XP_659409.1

6. carbonate hydro-lyase (carbon-dioxide-forming) (4.2.1.1) (UF01964_N)
   CO2 + H2O <=> H+ + hydrogencarbonate  (nucleus)
   Genes: XP_663215.1 or XP_659409.1

Genes: XP_681718.1, XP_658611.1, XP_663215.1, XP_659409.1